153721.0 (lanl/friendlyNets): Lysine biosynthesis
Organism: Sporocytophaga myxococcoides
13 reactions and 10 genes.
The model file names no subsystems; reactions are grouped by the subsystem or pathway that their identifiers have in BiGG, VMH, KEGG or MetaCyc, so a group may be only a fragment of its pathway.

reaction | equation | compartment | EC | gene rule | PMID
N6-(L-1,3-Dicarboxypropyl)-L-lysine:NADP+ oxidoreductase | Saccharopine + H2O + NADP ⇌ 2-Aminoadipate 6-semialdehyde + NADPH + L-Glutamate + H+ | cytosol | 1.5.1.10 | GAL83027.1 | -
N-Succinyl-L-2,6-diaminoheptanedioate:2-oxoglutarate amino-transferase | L-Glutamate + N-Succinyl-L-2-amino-6-oxopimelate → 2-Oxoglutarate + N-Succinyl-L-2,6-diaminopimelate | cytosol | 2.6.1.17 | - | -
N-Succinyl-LL-2,6-diaminoheptanedioate amidohydrolase | N-Succinyl-L-2,6-diaminopimelate + H2O ⇌ Succinate + LL-2,6-Diaminopimelate | cytosol | 3.5.1.18 | GAL84608.1 | -
LL-2,6-Diaminoheptanedioate 2-epimerase | LL-2,6-Diaminopimelate ⇌ meso-2,6-Diaminopimelate | cytosol | 5.1.1.7 | GAL84770.1 | -
UDP-N-acetylmuramoyl-L-alanyl-D-glutamate:(L)-meso-2,6-diaminoheptanedioate gamma-ligase (ADP-forming) | UDP-N-acetylmuramoyl-L-alanyl-D-glutamate + ATP + meso-2,6-Diaminopimelate → ADP + Phosphate + H+ + UDP-N-acetylmuramoyl-L-alanyl-D-gamma-glutamyl-meso-2-6-diaminopimelate | cytosol | 6.3.2.13 | GAL86986.1 | -
UDP-N-acetylmuramoyl-L-alanyl-D-glutamyl-meso-2,6-diaminoheptanedioate:D-alanyl-D-alanine ligase(ADP-forming) | ATP + Ala-Ala + UDP-N-acetylmuramoyl-L-alanyl-D-gamma-glutamyl-meso-2-6-diaminopimelate → ADP + Phosphate + H+ + UDP-N-acetylmuramoyl-L-alanyl-D-glutamyl-6-carboxy-L-lysyl-D-alanyl- D-alanine | cytosol | 6.3.2.10, 6.3.2.15 | GAL84655.1 or GAL83902.1 | -
meso-2,6-diaminoheptanedioate carboxy-lyase (L-lysine-forming) | H+ + meso-2,6-Diaminopimelate → CO2 + L-Lysine | cytosol | 4.1.1.20 | GAL84554.1 | -
L-aspartate-4-semialdehyde hydro-lyase [adding pyruvate and cyclizing; (2S,4S)-4-hydroxy-2,3,4,5-tetrahydrodipicolinate-forming] | Pyruvate + L-Aspartate4-semialdehyde ⇌ (2S,4S)-4-Hydroxy-2,3,4,5-tetrahydrodipicolinate + H2O + H+ | cytosol | 4.3.3.7 | GAL87462.1 | -
2,3,4,5-tetrahydrodipicolinate:NADP+ 4-oxidoreductase | H2O + NADP + tetrahydrodipicolinate ⇌ NADPH + H+ + (2S,4S)-4-Hydroxy-2,3,4,5-tetrahydrodipicolinate | cytosol | - | GAL85109.1 | -
2,3,4,5-tetrahydrodipicolinate:NAD+ 4-oxidoreductase | H2O + NAD + tetrahydrodipicolinate ⇌ NADH + H+ + (2S,4S)-4-Hydroxy-2,3,4,5-tetrahydrodipicolinate | cytosol | 1.17.1.8 | GAL85109.1 | -
rxn03012 | L-2-Amino-6-oxopimelate → H2O + H+ + tetrahydrodipicolinate | cytosol | 3.5.99.- | - | -
Succinyl-CoA:2,3,4,5-tetrahydropyridine-2,6-dicarboxylate N-succinyltransferase | tetrahydrodipicolinate + H2O + Succinyl-CoA → N-Succinyl-L-2-amino-6-oxopimelate + CoA | cytosol | 2.3.1.117 | GAL86807.1 | -
2,3,4,5-Tetrahydrodipicolinate:NADP+ oxidoreductase | NADP + tetrahydrodipicolinate ⇌ NADPH + H+ + Dihydrodipicolinate | cytosol | 1.3.1.26 | GAL85109.1 | -